De Novo Triacylglycerol Biosynthesis TG(24:0/22:4(7Z,10Z,13Z,16Z)/16:1(9Z)) (SMP0170289)

Organism: Rattus norvegicus
Category: Metabolite Pathway / Metabolic
Propagated by homology from SMP0020473

Summary
A triglyceride (TG, triacylglycerol, TAG, or triacylglyceride) is an ester derived from glycerol and three fatty acids. Triglycerides are the main constituents of body fat in humans and other animals, as well as vegetable fat. They are also present in the blood to enable the bidirectional transference of adipose fat and blood glucose from the liver, and are a major component of human skin oils. (Wikipedia) De novo biosynthesis of triglycerides is also known as the phosphatidic acid pathway, and it is mainly associated with the liver and adipose tissue. All membrane-localized enzymes are coloured dark green in the image. First, dihydroxyacetone phosphate (or glycerone phosphate) from glycolysis is used by the cytosolic enzyme glycerol-3-phosphate dehydrogenase [NAD(+)] to synthesize sn-glycerol 3-phosphate. Second, the mitochondrial outer membrane enzyme glycerol-3-phosphate acyltransferase esterifies an acyl-group to the sn-1 position of sn-glycerol 3-phosphate to form 1-acyl-sn-glycerol 3-phosphate (lysophosphatidic acid or LPA). The next three steps are localized to the endoplasmic reticulum membrane. The enzyme 1-acyl-sn-glycerol-3-phosphate acyltransferase converts LPA into phosphatidic acid (1,2-diacyl-sn-glycerol 3-phosphate) by esterifying an acyl-group to the sn-2 position of the glycerol backbone. Next, magnesium-dependent phosphatidate phosphatase catalyzes the conversion of phosphatidic acid into diacylglycerol. Last, the enzyme diacylglycerol O-acyltransferase synthesizes triacylglycerol from diacylglycerol and a fatty acyl-CoA.

Reactions among these elements
1. Dihydroxyacetone phosphate + NADH => Glycerol 3-phosphate + NAD; catalysed by Glycerol-3-phosphate dehydrogenase [NAD(+)], cytoplasmic
2. Tetracosanoyl-CoA   + Glycerol 3-phosphate => Coenzyme A + LysoPA(24:0/0:0); catalysed by Glycerol-3-phosphate acyltransferase (Gpat2)
3. LysoPA(24:0/0:0) + Adrenoyl-CoA => Coenzyme A + PA(24:0/22:4(7Z,10Z,13Z,16Z)); catalysed by 1-Acyl-sn-glycerol-3-phosphate acyltransferase
4. PA(24:0/22:4(7Z,10Z,13Z,16Z)) + Water => DG(24:0/22:4(7Z,10Z,13Z,16Z)/0:0) + Phosphate; catalysed by Phosphatidate phosphatase
5. DG(24:0/22:4(7Z,10Z,13Z,16Z)/0:0) + Palmitoleyl-CoA => TG(24:0/22:4(7Z,10Z,13Z,16Z)/16:1(9Z)) + Coenzyme A; catalysed by Diacylglycerol O-acyltransferase

Proteins
Glycerol-3-phosphate dehydrogenase [NAD(+)], cytoplasmic (Gpd1, Q5I0F4)

Metabolites
Adrenoyl-CoA; Coenzyme A; DG(24:0/22:4(7Z,10Z,13Z,16Z)/0:0); Dihydroxyacetone phosphate; Glycerol 3-phosphate; Hydrogen Ion; LysoPA(24:0/0:0); NAD; NADH; PA(24:0/22:4(7Z,10Z,13Z,16Z)); Palmitoleyl-CoA; Phosphate; Tetracosanoyl-CoA  ; TG(24:0/22:4(7Z,10Z,13Z,16Z)/16:1(9Z)); Water

References
PMID 15057822, PMID 22673903